Alanine, aspartate and glutamate metabolism in Roseburia sp. CAG:303
Subsystem of 1262944.0 (lanl/friendlyNets), a genome-scale metabolic model of Roseburia sp. CAG:303. It holds 14 reactions and 22 genes.
The model file names no subsystems; reactions are grouped by the subsystem or pathway that their identifiers have in BiGG, VMH, KEGG or MetaCyc, so a group may be only a fragment of its pathway.

1. Carbon-dioxide:ammonia ligase (ADP-forming,carbamate-phosphorylating), EC 6.3.4.16, 6.3.4.16-
   H2O + 2 ATP + CO2 + NH3 → Carbamoylphosphate + 2 ADP + Phosphate + 3 H+  (cytosol)
   Genes: CDE53597.1

2. L-Aspartic acid:oxygen oxidoreductase (deaminating), EC 1.4.3.16, 1.4.3.2
   O2 + H2O + L-Aspartate → NH3 + H2O2 + Oxaloacetate  (cytosol)
   Genes: CDE54772.1 or CDE52615.1

3. L-Aspartate:2-oxoglutarate aminotransferase, EC 2.6.1.1
   2-Oxoglutarate + L-Aspartate ⇌ L-Glutamate + Oxaloacetate  (cytosol)
   Genes: CDE53931.1 or CDE54917.1 or CDE55895.1 or CDE53423.1 or CDE53931.1

4. L-Alanine:2-oxoglutarate aminotransferase, EC 2.6.1.2
   2-Oxoglutarate + L-Alanine ⇌ Pyruvate + L-Glutamate  (cytosol)
   Genes: CDE56158.1

5. L-glutamine:D-fructose-6-phosphate isomerase (deaminating), EC 2.6.1.16
   L-Glutamine + D-fructose-6-phosphate ⇌ L-Glutamate + D-Glucosamine phosphate  (cytosol)
   Genes: CDE53681.1 or CDE56072.1

6. L-Glutamate:ammonia ligase (ADP-forming), EC 6.3.1.2
   ATP + NH3 + L-Glutamate → ADP + Phosphate + L-Glutamine + H+  (cytosol)
   Genes: CDE53165.1 or CDE52685.1

7. L-aspartate:L-glutamine amido-ligase (AMP-forming), EC 6.3.5.4
   L-Glutamine + H2O + ATP + L-Aspartate → L-Asparagine + PPi + AMP + L-Glutamate + 2 H+  (cytosol)
   Genes: CDE53671.1

8. L-Glutamate:NADP+ oxidoreductase (deaminating), EC 1.4.1.3, 1.4.1.4
   H2O + NADP + L-Glutamate ⇌ NADPH + NH3 + 2-Oxoglutarate + H+  (cytosol)
   Genes: CDE53073.1 or CDE52731.1 or CDE52732.1

9. L-Glutamate:NADP+ oxidoreductase (transaminating), EC 1.4.1.13
   NADP + 2 L-Glutamate ⇌ NADPH + 2-Oxoglutarate + L-Glutamine + H+  (cytosol)
   Genes: CDE52732.1 and CDE52731.1

10. L-Glutamine amidohydrolase, EC 3.5.1.2, 3.5.1.38, 6.3.5.4
   H2O + L-Glutamine → NH3 + L-Glutamate  (cytosol)
   Genes: CDE56248.1 or CDE56246.1 or CDE55202.1

11. L-Asparagine amidohydrolase, EC 3.5.1.1, 3.5.1.38
   H2O + L-Asparagine → NH3 + L-Aspartate  (cytosol)
   Genes: CDE55044.1

12. L-Citrulline:L-aspartate ligase (AMP-forming), EC 6.3.4.5
   Citrulline + ATP + L-Aspartate → PPi + AMP + 2 H+ + L-Argininosuccinate  (cytosol)
   Genes: CDE55347.1

13. 2-(Nomega-L-arginino)succinate arginine-lyase (fumarate-forming), EC 4.3.2.1
   L-Argininosuccinate ⇌ L-Arginine + Fumarate  (cytosol)
   Genes: CDE54740.1

14. L-Aspartate ammonia-lyase, EC 3.5.1.38, 4.3.1.1
   NH3 + Fumarate → L-Aspartate  (cytosol)